coenzyme A biosynthesis III (archaea) in an organism or community that the file does not name
Subsystem of AOryzifermentans (Anna-cell/mimeco), a genome-scale metabolic model of an organism or community that the file does not name. It holds 3 reactions and 1 gene.

reaction | equation | compartment | EC | gene rule | PMID
rxn09177_c0: (R)-4'-Phosphopantothenate:L-cysteine ligase | CTP + L-Cysteine + 4-phosphopantothenate → PPi + 2 H+ + CMP + (R)-4'-Phosphopantothenoyl-L-cysteine | cytosol | 6.3.2.5 | WP_089178959.1 | -
rxn02341_c0: N-[(R)-4'-Phosphopantothenoyl]-L-cysteine carboxy-lyase | H+ + (R)-4'-Phosphopantothenoyl-L-cysteine → CO2 + Phosphopantetheine | cytosol | 4.1.1.36 | WP_089178959.1 | -
rxn12512_c0: (R)-4'-Phosphopantothenate:L-cysteine ligase | ATP + L-Cysteine + 4-phosphopantothenate → PPi + 2 H+ + AMP + (R)-4'-Phosphopantothenoyl-L-cysteine | cytosol | 6.3.2.5 | WP_089178959.1 | -